One subsystem of Lactobacillus plantarum strain P22 (Tjmoutinho/Lactobacillus), a genome-scale metabolic model of Lactiplantibacillus plantarum: 3 reactions and 2 genes.
The model file names no subsystems; reactions are grouped by the subsystem or pathway that their identifiers have in BiGG, VMH, KEGG or MetaCyc, so a group may be only a fragment of its pathway.

reaction | equation | compartment | EC | gene rule | PMID
L-3-Aminobutyryl-CoA ammonia-lyase | L-3-Aminobutyryl-CoA ⇌ NH3 + H+ + Crotonyl-CoA | cytosol | 4.3.1.14 | 1590_._325_._peg_._990 | -
6-Amino-2-oxohexanoate cyclation | 2-Oxo-6-aminocaproate → H2O + H+ + delta1-Piperideine-2-carboxylate | cytosol | - | - | -
N2-(D-1-carboxylethyl)-L-lysine:NADP+ oxidoreductase (L-lysine-forming) | H2O + NADP + Lysopine ⇌ NADPH + Pyruvate + L-Lysine + H+ | cytosol | 1.5.1.16 | 1590_._325_._peg_._2816 | -

Genes: 1590_._325_._peg_._990, 1590_._325_._peg_._2816

Subsystem: Lysine degradation